Pathway: Metabolic pathways - Bacillus subtilis subsp. natto BEST195 (part 2 of 7)
KEGG pathway bso01100
Organism: Bacillus subtilis subsp. natto BEST195 (Prokaryotes > Bacteria > Bacilli > Bacillus)
Derived from the reference map by orthology, which does not show that the pathway is active here.

## Histidine biosynthesis, PRPP => histidine (module M00026, complete in this genome)
Step 5: N-(5'-Phospho-D-1'-ribulosylformimino)-5-amino-1-(5''-phospho-D-ribosyl)-4-imidazolecarboxamide <=> D-erythro-1-(Imidazol-4-yl)glycerol 3-phosphate. N-(5'-Phospho-D-1'-ribulosylformimino)-5-amino-1-(5''-phospho-D-ribosyl)-4-imidazolecarboxamide + L-Glutamine <=> D-erythro-1-(Imidazol-4-yl)glycerol 3-phosphate + 1-(5'-Phosphoribosyl)-5-amino-4-imidazolecarboxamide + L-Glutamate (R04558, EC 4.3.2.10). Catalysed by imidazole glycerol-phosphate synthase subunit HisF: hisF (BSNT_10114); imidazole glycerol-phosphate synthase subunit HisH: hisH (BSNT_10116).
Step 6: D-erythro-1-(Imidazol-4-yl)glycerol 3-phosphate <=> 3-(Imidazol-4-yl)-2-oxopropyl phosphate. D-erythro-1-(Imidazol-4-yl)glycerol 3-phosphate <=> 3-(Imidazol-4-yl)-2-oxopropyl phosphate + H2O (R03457, EC 4.2.1.19). Catalysed by imidazoleglycerol-phosphate dehydratase: hisB (BSNT_10117).
Step 7: 3-(Imidazol-4-yl)-2-oxopropyl phosphate <=> L-Histidinol phosphate. L-Histidinol phosphate + 2-Oxoglutarate <=> 3-(Imidazol-4-yl)-2-oxopropyl phosphate + L-Glutamate (R03243, EC 2.6.1.9). Catalysed by histidinol-phosphate aminotransferase: hisC (BSNT_08657).
Step 8: L-Histidinol phosphate <=> L-Histidinol. L-Histidinol phosphate + H2O <=> L-Histidinol + Orthophosphate (R03013, EC 3.1.3.15). Catalysed by histidinol-phosphatase (PHP family): hisJ (BSNT_09378).
Step 9: L-Histidinol <=> L-Histidinal. L-Histidinol + NAD+ <=> L-Histidinal + NADH + H+ (R03012, EC 1.1.1.23). Catalysed by histidinol dehydrogenase: hisD (BSNT_10118).
Step 10: L-Histidinal <=> L-Histidine. L-Histidinal + H2O + NAD+ <=> L-Histidine + NADH + H+ (R01163, EC 1.1.1.23). Catalysed by histidinol dehydrogenase: hisD.

## Lysine biosynthesis, acetyl-DAP pathway, aspartate => lysine (module M00525, complete in this genome)
Step 1: L-Aspartate <=> 4-Phospho-L-aspartate. ATP + L-Aspartate <=> ADP + 4-Phospho-L-aspartate (R00480, EC 2.7.2.4). Catalysed by aspartate kinase: yclM (BSNT_06719), dapG (BSNT_08191), lysC (BSNT_09266).
Step 2: 4-Phospho-L-aspartate <=> L-Aspartate 4-semialdehyde. L-Aspartate 4-semialdehyde + Orthophosphate + NADP+ <=> 4-Phospho-L-aspartate + NADPH + H+ (R02291, EC 1.2.1.11). Catalysed by aspartate-semialdehyde dehydrogenase: asd (BSNT_08190).
Step 3: L-Aspartate 4-semialdehyde <=> (2S,4S)-4-Hydroxy-2,3,4,5-tetrahydrodipicolinate. L-Aspartate 4-semialdehyde + Pyruvate <=> (2S,4S)-4-Hydroxy-2,3,4,5-tetrahydrodipicolinate + H2O (R10147, EC 4.3.3.7). Catalysed by 4-hydroxy-tetrahydrodipicolinate synthase: dapA (BSNT_08192).
Step 4: (2S,4S)-4-Hydroxy-2,3,4,5-tetrahydrodipicolinate <=> 2,3,4,5-Tetrahydrodipicolinate. 2,3,4,5-Tetrahydrodipicolinate + NAD+ + H2O <=> (2S,4S)-4-Hydroxy-2,3,4,5-tetrahydrodipicolinate + NADH + H+ (R04198, EC 1.17.1.8). Catalysed by 4-hydroxy-tetrahydrodipicolinate reductase: dapB (BSNT_08643). Alternatively: 2,3,4,5-Tetrahydrodipicolinate + NADP+ + H2O <=> (2S,4S)-4-Hydroxy-2,3,4,5-tetrahydrodipicolinate + NADPH + H+ (R04199, EC 1.17.1.8). Catalysed by 4-hydroxy-tetrahydrodipicolinate reductase: dapB.
Step 5: 2,3,4,5-Tetrahydrodipicolinate <=> N-Acetyl-L-2-amino-6-oxopimelate. 2,3,4,5-Tetrahydrodipicolinate + Acetyl-CoA + H2O <=> N-Acetyl-L-2-amino-6-oxopimelate + CoA (R04364, EC 2.3.1.89). Catalysed by tetrahydrodipicolinate N-acetyltransferase: ykuQ (BSNT_07912).
Step 6: N-Acetyl-L-2-amino-6-oxopimelate <=> N6-Acetyl-LL-2,6-diaminoheptanedioate. N6-Acetyl-LL-2,6-diaminoheptanedioate + 2-Oxoglutarate <=> N-Acetyl-L-2-amino-6-oxopimelate + L-Glutamate (R04467, EC 2.6.1.-). Catalysed by aminotransferase: patA (BSNT_07893).
Step 7: N6-Acetyl-LL-2,6-diaminoheptanedioate <=> LL-2,6-Diaminoheptanedioate. N6-Acetyl-LL-2,6-diaminoheptanedioate + H2O <=> Acetate + LL-2,6-Diaminoheptanedioate (R02733, EC 3.5.1.47). Catalysed by N-acetyldiaminopimelate deacetylase: ykuR (BSNT_07913).
Step 8: LL-2,6-Diaminoheptanedioate <=> meso-2,6-Diaminoheptanedioate (R02735, EC 5.1.1.7). Catalysed by diaminopimelate epimerase: dapF (BSNT_09699).
Step 9: meso-2,6-Diaminoheptanedioate <=> L-Lysine. meso-2,6-Diaminoheptanedioate <=> L-Lysine + CO2 (R00451, EC 4.1.1.20). Catalysed by diaminopimelate decarboxylase: lysA (BSNT_08757).

## Methionine biosynthesis, aspartate => homoserine => methionine (module M00017, complete in this genome)
Step 1: L-Aspartate <=> 4-Phospho-L-aspartate. Reaction R00480 (yclM, dapG, lysC), as in step 1 of module M00525.
Step 2: 4-Phospho-L-aspartate <=> L-Aspartate 4-semialdehyde. Reaction R02291 (asd), as in step 2 of module M00525.
Step 3: L-Aspartate 4-semialdehyde <=> L-Homoserine. L-Homoserine + NAD+ <=> L-Aspartate 4-semialdehyde + NADH + H+ (R01773, EC 1.1.1.3). Catalysed by homoserine dehydrogenase: hom (BSNT_09708). Alternatively: L-Homoserine + NADP+ <=> L-Aspartate 4-semialdehyde + NADPH + H+ (R01775, EC 1.1.1.3). Catalysed by homoserine dehydrogenase: hom.
Step 4: L-Homoserine <=> O-Succinyl-L-homoserine. Succinyl-CoA + L-Homoserine <=> CoA + O-Succinyl-L-homoserine (R01777, EC 2.3.1.46). Catalysed by homoserine O-succinyltransferase/O-acetyltransferase: BSNT_08580.
Step 5: O-Succinyl-L-homoserine <=> L-Cystathionine. O-Succinyl-L-homoserine + L-Cysteine <=> L-Cystathionine + Succinate (R03260, EC 2.5.1.48). Catalysed by cystathionine gamma-synthase: yjcI (BSNT_07633).
Step 6: From the product of step 3: L-Homoserine <=> O-Phospho-L-homoserine. ATP + L-Homoserine <=> ADP + O-Phospho-L-homoserine (R01771, EC 2.7.1.39). Catalysed by homoserine kinase: thrB (BSNT_09706).
Step 7: O-Phospho-L-homoserine <=> L-Cystathionine. Reaction R13363. No gene is listed for this step.
Step 8: L-Cystathionine <=> L-Homocysteine. L-Cystathionine + H2O <=> L-Homocysteine + Ammonia + Pyruvate (R01286, EC 4.4.1.13). Catalysed by cysteine-S-conjugate beta-lyase: yjcJ (BSNT_07634); cysteine-S-conjugate beta-lyase: patB (BSNT_09606).
Step 9: L-Homocysteine <=> L-Methionine. 5-Methyltetrahydrofolate + L-Homocysteine <=> Tetrahydrofolate + L-Methionine (R00946, EC 2.1.1.13). Catalysed by methionine synthase / methylenetetrahydrofolate reductase (NADH): yitJ (BSNT_07540). Alternatively: 5-Methyltetrahydropteroyltri-L-glutamate + L-Homocysteine <=> Tetrahydropteroyltri-L-glutamate + L-Methionine (R04405, EC 2.1.1.14). Catalysed by 5-methyltetrahydropteroyltriglutamate--homocysteine methyltransferase: metE (BSNT_07805).

## Riboflavin biosynthesis, plants and bacteria, GTP => riboflavin/FMN/FAD (module M00125, complete in this genome)
Step 1: GTP <=> 2,5-Diamino-6-(5-phospho-D-ribosylamino)pyrimidin-4(3H)-one. GTP + 4 H2O <=> Formate + 2,5-Diamino-6-(5-phospho-D-ribosylamino)pyrimidin-4(3H)-one + 2 Orthophosphate (R00425, EC 3.5.4.25). Catalysed by 3,4-dihydroxy 2-butanone 4-phosphate synthase / GTP cyclohydrolase II: ribA (BSNT_08730).
Step 2: 2,5-Diamino-6-(5-phospho-D-ribosylamino)pyrimidin-4(3H)-one <=> 5-Amino-6-(5'-phosphoribosylamino)uracil. 2,5-Diamino-6-(5-phospho-D-ribosylamino)pyrimidin-4(3H)-one + H2O <=> 5-Amino-6-(5'-phosphoribosylamino)uracil + Ammonia (R03459, EC 3.5.4.26). Catalysed by diaminohydroxyphosphoribosylaminopyrimidine deaminase / 5-amino-6-(5-phosphoribosylamino)uracil reductase: ribD (BSNT_08732).
Step 3: 5-Amino-6-(5'-phosphoribosylamino)uracil <=> 5-Amino-6-(5'-phospho-D-ribitylamino)uracil. 5-Amino-6-(5'-phospho-D-ribitylamino)uracil + NADP+ <=> 5-Amino-6-(5'-phosphoribosylamino)uracil + NADPH + H+ (R03458, EC 1.1.1.193). Catalysed by diaminohydroxyphosphoribosylaminopyrimidine deaminase / 5-amino-6-(5-phosphoribosylamino)uracil reductase: ribD.
Step 4: 5-Amino-6-(5'-phospho-D-ribitylamino)uracil <=> 5-Amino-6-(1-D-ribitylamino)uracil. 5-Amino-6-(5'-phospho-D-ribitylamino)uracil + H2O <=> 5-Amino-6-(1-D-ribitylamino)uracil + Orthophosphate (R07280, EC 3.1.3.104). Catalysed by 5-amino-6-(5-phospho-D-ribitylamino)uracil phosphatase: ycsE (BSNT_06749), yitU (BSNT_07547), ywtE (BSNT_10229).
Step 5: New starting compound: D-Ribulose 5-phosphate <=> L-3,4-Dihydroxybutan-2-one 4-phosphate. D-Ribulose 5-phosphate <=> L-3,4-Dihydroxybutan-2-one 4-phosphate + Formate (R07281, EC 4.1.99.12). Catalysed by 3,4-dihydroxy 2-butanone 4-phosphate synthase / GTP cyclohydrolase II: ribA.
Step 6: 5-Amino-6-(1-D-ribitylamino)uracil + L-3,4-Dihydroxybutan-2-one 4-phosphate <=> 6,7-Dimethyl-8-(D-ribityl)lumazine. 5-Amino-6-(1-D-ribitylamino)uracil + L-3,4-Dihydroxybutan-2-one 4-phosphate <=> 6,7-Dimethyl-8-(D-ribityl)lumazine + 2 H2O + Orthophosphate (R04457, EC 2.5.1.78). Catalysed by 6,7-dimethyl-8-ribityllumazine synthase: ribH (BSNT_08729).
Step 7: 6,7-Dimethyl-8-(D-ribityl)lumazine <=> Riboflavin. 2 6,7-Dimethyl-8-(D-ribityl)lumazine <=> Riboflavin + 5-Amino-6-(1-D-ribitylamino)uracil (R00066, EC 2.5.1.9). Catalysed by riboflavin synthase: ribE (BSNT_08731).
Step 8: Riboflavin <=> FMN. ATP + Riboflavin <=> ADP + FMN (R00549, EC 2.7.1.26). Catalysed by riboflavin kinase / FMN adenylyltransferase: ribC (BSNT_08182).
Step 9: FMN <=> FAD. ATP + FMN <=> Diphosphate + FAD (R00161, EC 2.7.7.2). Catalysed by riboflavin kinase / FMN adenylyltransferase: ribC.

## Gluconeogenesis, oxaloacetate => fructose-6P (module M00003, complete in this genome)
Step 1: Oxaloacetate <=> Phosphoenolpyruvate. ATP + Oxaloacetate <=> ADP + Phosphoenolpyruvate + CO2 (R00341, EC 4.1.1.49). Catalysed by phosphoenolpyruvate carboxykinase (ATP): pckA (BSNT_09479).
Step 2: Phosphoenolpyruvate <=> 2-Phospho-D-glycerate. Reaction R00658 (eno), as in step 9 of module M00001.
Step 3: 2-Phospho-D-glycerate <=> 3-Phospho-D-glycerate. Reaction R01518 (pgm), as in step 8 of module M00001.
Step 4: 3-Phospho-D-glycerate <=> 3-Phospho-D-glyceroyl phosphate. Reaction R01512 (pgk), as in step 7 of module M00001.
Step 5: 3-Phospho-D-glyceroyl phosphate <=> D-Glyceraldehyde 3-phosphate. Reaction R01061 (gapA, gapB), as in step 6 of module M00001. Alternatively: Reaction R01063 (gapB), as in step 6 of module M00001.
Step 6: D-Glyceraldehyde 3-phosphate <=> Glycerone phosphate. Reaction R01015 (tpiA), as in step 5 of module M00001.
Step 7: Glycerone phosphate + D-Glyceraldehyde 3-phosphate <=> D-Fructose 1,6-bisphosphate. Reaction R01068 (fbaA), as in step 4 of module M00001.
Step 8: D-Fructose 1,6-bisphosphate <=> D-Fructose 6-phosphate. D-Fructose 1,6-bisphosphate + H2O <=> D-Fructose 6-phosphate + Orthophosphate (R00762, EC 3.1.3.11). Catalysed by fructose-1,6-bisphosphatase II: glpX (BSNT_10364); fructose-1,6-bisphosphatase III: fbp (BSNT_10705).

## Menaquinone biosynthesis, chorismate (+ polyprenyl-PP) => menaquinol (module M00116, complete in this genome)
Step 1: Chorismate <=> Isochorismate (R01717, EC 5.4.4.2). Catalysed by isochorismate synthase: dhbC (BSNT_09662); menaquinone-specific isochorismate synthase: menF (BSNT_09506).
Step 2: Isochorismate <=> 2-Succinyl-5-enolpyruvyl-6-hydroxy-3-cyclohexene-1-carboxylate. Isochorismate + 2-Oxoglutarate <=> 2-Succinyl-5-enolpyruvyl-6-hydroxy-3-cyclohexene-1-carboxylate + CO2 (R08165, EC 2.2.1.9). Catalysed by 2-succinyl-5-enolpyruvyl-6-hydroxy-3-cyclohexene-1-carboxylate synthase: menD (BSNT_09505).
Step 3: 2-Succinyl-5-enolpyruvyl-6-hydroxy-3-cyclohexene-1-carboxylate <=> (1R,6R)-6-Hydroxy-2-succinylcyclohexa-2,4-diene-1-carboxylate. 2-Succinyl-5-enolpyruvyl-6-hydroxy-3-cyclohexene-1-carboxylate <=> (1R,6R)-6-Hydroxy-2-succinylcyclohexa-2,4-diene-1-carboxylate + Pyruvate (R08166, EC 4.2.99.20). Catalysed by 2-succinyl-6-hydroxy-2,4-cyclohexadiene-1-carboxylate synthase: ytxM (BSNT_09504).
Step 4: (1R,6R)-6-Hydroxy-2-succinylcyclohexa-2,4-diene-1-carboxylate <=> 2-Succinylbenzoate. 2-Succinylbenzoate + H2O <=> (1R,6R)-6-Hydroxy-2-succinylcyclohexa-2,4-diene-1-carboxylate (R04031, EC 4.2.1.113). Catalysed by o-succinylbenzoate synthase: menC (BSNT_09501).
Step 5: 2-Succinylbenzoate <=> 2-Succinylbenzoyl-CoA. ATP + 2-Succinylbenzoate + CoA <=> AMP + Diphosphate + 2-Succinylbenzoyl-CoA (R04030, EC 6.2.1.26). Catalysed by o-succinylbenzoate---CoA ligase: menE (BSNT_09502).
Step 6: 2-Succinylbenzoyl-CoA <=> 1,4-Dihydroxy-2-naphthoyl-CoA. 2-Succinylbenzoyl-CoA <=> 1,4-Dihydroxy-2-naphthoyl-CoA + H2O (R07263, EC 4.1.3.36). Catalysed by naphthoate synthase: menB (BSNT_09503).
Step 7: 1,4-Dihydroxy-2-naphthoyl-CoA <=> 1,4-Dihydroxy-2-naphthoate. 1,4-Dihydroxy-2-naphthoyl-CoA + H2O <=> 1,4-Dihydroxy-2-naphthoate + CoA (R07262, EC 3.1.2.28). Catalysed by 1,4-dihydroxy-2-naphthoyl-CoA hydrolase: yuxO (BSNT_09630).
Step 8: 1,4-Dihydroxy-2-naphthoate + all-trans-Polyprenyl diphosphate <=> Demethylmenaquinol. all-trans-Polyprenyl diphosphate + 1,4-Dihydroxy-2-naphthoate <=> Demethylmenaquinol + Diphosphate + CO2 (R10757, EC 2.5.1.74). Catalysed by 1,4-dihydroxy-2-naphthoate polyprenyltransferase: menA (BSNT_10513).
Step 9: Demethylmenaquinol <=> Menaquinol. Demethylmenaquinol + S-Adenosyl-L-methionine <=> Menaquinol + S-Adenosyl-L-homocysteine (R09736, EC 2.1.1.163). Catalysed by demethylmenaquinone methyltransferase / 2-methoxy-6-polyprenyl-1,4-benzoquinol methylase: ubiE (BSNT_08672).

## C5 isoprenoid biosynthesis, non-mevalonate pathway (module M00096, complete in this genome)
Step 1: D-Glyceraldehyde 3-phosphate + Pyruvate <=> 1-Deoxy-D-xylulose 5-phosphate. Pyruvate + D-Glyceraldehyde 3-phosphate <=> 1-Deoxy-D-xylulose 5-phosphate + CO2 (R05636, EC 2.2.1.7). Catalysed by 1-deoxy-D-xylulose-5-phosphate synthase: dxs (BSNT_08860).
Step 2: 1-Deoxy-D-xylulose 5-phosphate <=> 2-C-Methyl-D-erythritol 4-phosphate. 2-C-Methyl-D-erythritol 4-phosphate + NADP+ <=> 1-Deoxy-D-xylulose 5-phosphate + NADPH + H+ (R05688, EC 1.1.1.267). Catalysed by 1-deoxy-D-xylulose-5-phosphate reductoisomerase: dxr (BSNT_08170).
Step 3: 2-C-Methyl-D-erythritol 4-phosphate <=> 4-(Cytidine 5'-diphospho)-2-C-methyl-D-erythritol. 2-C-Methyl-D-erythritol 4-phosphate + CTP <=> 4-(Cytidine 5'-diphospho)-2-C-methyl-D-erythritol + Diphosphate (R05633, EC 2.7.7.60). Catalysed by 2-C-methyl-D-erythritol 4-phosphate cytidylyltransferase: ispD (BSNT_06381).
Step 4: 4-(Cytidine 5'-diphospho)-2-C-methyl-D-erythritol <=> 2-Phospho-4-(cytidine 5'-diphospho)-2-C-methyl-D-erythritol. 4-(Cytidine 5'-diphospho)-2-C-methyl-D-erythritol + ATP <=> 2-Phospho-4-(cytidine 5'-diphospho)-2-C-methyl-D-erythritol + ADP (R05634, EC 2.7.1.148). Catalysed by 4-diphosphocytidyl-2-C-methyl-D-erythritol kinase: ispE (BSNT_06328).
Step 5: 2-Phospho-4-(cytidine 5'-diphospho)-2-C-methyl-D-erythritol <=> 2-C-Methyl-D-erythritol 2,4-cyclodiphosphate. 2-Phospho-4-(cytidine 5'-diphospho)-2-C-methyl-D-erythritol <=> 2-C-Methyl-D-erythritol 2,4-cyclodiphosphate + CMP (R05637, EC 4.6.1.12). Catalysed by 2-C-methyl-D-erythritol 2,4-cyclodiphosphate synthase: ispF (BSNT_06382).
Step 6: 2-C-Methyl-D-erythritol 2,4-cyclodiphosphate <=> 1-Hydroxy-2-methyl-2-butenyl 4-diphosphate. 2-C-Methyl-D-erythritol 2,4-cyclodiphosphate + 2 Reduced ferredoxin <=> 1-Hydroxy-2-methyl-2-butenyl 4-diphosphate + H2O + 2 Oxidized ferredoxin (R08689, EC 1.17.7.1). Catalysed by (E)-4-hydroxy-3-methylbut-2-enyl-diphosphate synthase: ispG (BSNT_08948). Alternatively: 1-Hydroxy-2-methyl-2-butenyl 4-diphosphate + H2O + Oxidized flavodoxin <=> 2-C-Methyl-D-erythritol 2,4-cyclodiphosphate + Reduced flavodoxin (R10859, EC 1.17.7.3). Catalysed by (E)-4-hydroxy-3-methylbut-2-enyl-diphosphate synthase: ispG.
Step 7: 1-Hydroxy-2-methyl-2-butenyl 4-diphosphate <=> Isopentenyl diphosphate. 1-Hydroxy-2-methyl-2-butenyl 4-diphosphate + 2 Reduced ferredoxin + 2 H+ <=> Isopentenyl diphosphate + 2 Oxidized ferredoxin + H2O (R05884, EC 1.17.7.4). Catalysed by 4-hydroxy-3-methylbut-2-en-1-yl diphosphate reductase: ispH (BSNT_08957).
Step 8: Isopentenyl diphosphate <=> Dimethylallyl diphosphate (R01123, EC 5.3.3.2). Catalysed by isopentenyl-diphosphate Delta-isomerase: ypgA (BSNT_08686).

## Heme biosynthesis, bacteria, glutamyl-tRNA => coproporphyrin III => heme (module M00926, complete in this genome)
Step 1: L-Glutamyl-tRNA(Glu) <=> (S)-4-Amino-5-oxopentanoate. L-Glutamyl-tRNA(Glu) + NADPH + H+ <=> (S)-4-Amino-5-oxopentanoate + tRNA(Glu) + NADP+ (R04109, EC 1.2.1.70). Catalysed by glutamyl-tRNA reductase: hemA (BSNT_09222).
Step 2: (S)-4-Amino-5-oxopentanoate <=> 5-Aminolevulinate. 5-Aminolevulinate <=> (S)-4-Amino-5-oxopentanoate (R02272, EC 5.4.3.8). Catalysed by glutamate-1-semialdehyde 2,1-aminomutase: gsaB (BSNT_07256), hemL (BSNT_09217).
Step 3: 5-Aminolevulinate <=> Porphobilinogen. 2 5-Aminolevulinate <=> Porphobilinogen + 2 H2O (R00036, EC 4.2.1.24). Catalysed by porphobilinogen synthase: hemB (BSNT_09218).
Step 4: Porphobilinogen <=> Hydroxymethylbilane. 4 Porphobilinogen + H2O <=> Hydroxymethylbilane + 4 Ammonia (R00084, EC 2.5.1.61). Catalysed by hydroxymethylbilane synthase: hemC (BSNT_09220).
Step 5: Hydroxymethylbilane <=> Uroporphyrinogen III. Hydroxymethylbilane <=> Uroporphyrinogen III + H2O (R03165, EC 4.2.1.75). Catalysed by uroporphyrinogen-III synthase: yjjA (BSNT_07694), hemD (BSNT_09219); uroporphyrinogen III methyltransferase / synthase: nasF (BSNT_06657).
Step 6: Uroporphyrinogen III <=> Coproporphyrinogen III. Uroporphyrinogen III <=> Coproporphyrinogen III + 4 CO2 (R03197, EC 4.1.1.37). Catalysed by uroporphyrinogen decarboxylase: hemE (BSNT_07448).
Step 7: Coproporphyrinogen III <=> Coproporphyrin III. Coproporphyrinogen III + 3 Oxygen <=> Coproporphyrin III + 3 Hydrogen peroxide (R04178, EC 1.3.3.15). Catalysed by protoporphyrinogen/coproporphyrinogen III oxidase: hemY (BSNT_07450).
Step 8: Coproporphyrin III <=> Fe-coproporphyrin III. Fe-coproporphyrin III + 2 H+ <=> Coproporphyrin III + Fe2+ (R11329, EC 4.99.1.9). Catalysed by protoporphyrin/coproporphyrin ferrochelatase: hemH (BSNT_07449).
Step 9: Fe-coproporphyrin III <=> Heme. Fe-coproporphyrin III + 2 Hydrogen peroxide <=> Heme + 2 CO2 + 4 H2O (R11522, EC 1.3.98.5). Catalysed by hydrogen peroxide-dependent heme synthase: ywfI (BSNT_10425).

## Thiamine biosynthesis, prokaryotes, AIR (+ DXP/glycine) => TMP/TPP (module M00895, complete in this genome)
Step 1: Sulfur-carrier protein <=> Adenylyl-[sulfur-carrier protein]. Sulfur-carrier protein + ATP <=> Adenylyl-[sulfur-carrier protein] + Diphosphate (R07459, EC 2.7.7.73). Catalysed by sulfur carrier protein ThiS adenylyltransferase: thiF (BSNT_07613).
Step 2: Adenylyl-[sulfur-carrier protein] <=> Thiocarboxy-[sulfur-carrier protein]. [Enzyme]-S-sulfanylcysteine + Adenylyl-[sulfur-carrier protein] + Reduced acceptor <=> AMP + Thiocarboxy-[sulfur-carrier protein] + [Enzyme]-cysteine + Acceptor (R07461, EC 2.8.1.4). Catalysed by tRNA uracil 4-sulfurtransferase: BSNT_09374.
Step 3: New starting compound: Glycine <=> Iminoglycine. Glycine + Oxygen <=> Iminoglycine + Hydrogen peroxide (R07463, EC 1.4.3.19). Catalysed by glycine oxidase: goxB (BSNT_07610).
Step 4: 1-Deoxy-D-xylulose 5-phosphate + Iminoglycine + Thiocarboxy-[sulfur-carrier protein] <=> 2-[(2R,5Z)-2-Carboxy-4-methylthiazol-5(2H)-ylidene]ethyl phosphate. 1-Deoxy-D-xylulose 5-phosphate + Iminoglycine + Thiocarboxy-[sulfur-carrier protein] <=> 2-[(2R,5Z)-2-Carboxy-4-methylthiazol-5(2H)-ylidene]ethyl phosphate + Sulfur-carrier protein + 2 H2O (R10247, EC 2.8.1.10). Catalysed by thiazole synthase: thiG (BSNT_07612).
Step 5: 2-[(2R,5Z)-2-Carboxy-4-methylthiazol-5(2H)-ylidene]ethyl phosphate <=> 2-(2-Carboxy-4-methylthiazol-5-yl)ethyl phosphate (R09977, EC 5.3.99.10). Catalysed by thiazole tautomerase (transcriptional regulator TenI): tenI (BSNT_07609).
Step 6: New starting compound: Aminoimidazole ribotide <=> 4-Amino-2-methyl-5-(phosphooxymethyl)pyrimidine. Aminoimidazole ribotide + S-Adenosyl-L-methionine <=> 4-Amino-2-methyl-5-(phosphooxymethyl)pyrimidine + 5'-Deoxyadenosine + L-Methionine + Formate + CO (R03472, EC 4.1.99.17). Catalysed by phosphomethylpyrimidine synthase: thiC (BSNT_07285).
Step 7: 4-Amino-2-methyl-5-(phosphooxymethyl)pyrimidine <=> 4-Amino-5-hydroxymethyl-2-methylpyrimidine diphosphate. ATP + 4-Amino-2-methyl-5-(phosphooxymethyl)pyrimidine <=> ADP + 4-Amino-5-hydroxymethyl-2-methylpyrimidine diphosphate (R04509, EC 2.7.4.7). Catalysed by hydroxymethylpyrimidine/phosphomethylpyrimidine kinase: yjbV (BSNT_07614).
Step 8: 4-Amino-5-hydroxymethyl-2-methylpyrimidine diphosphate + 2-(2-Carboxy-4-methylthiazol-5-yl)ethyl phosphate <=> Thiamin monophosphate. 4-Amino-5-hydroxymethyl-2-methylpyrimidine diphosphate + 2-(2-Carboxy-4-methylthiazol-5-yl)ethyl phosphate <=> Thiamin monophosphate + Diphosphate + CO2 (R10712, EC 2.5.1.3). Catalysed by thiamine-phosphate pyrophosphorylase: thiE (BSNT_10489).
Step 9: Thiamin monophosphate <=> Thiamin diphosphate. ATP + Thiamin monophosphate <=> ADP + Thiamin diphosphate (R00617, EC 2.7.4.16). Catalysed by thiamine-monophosphate kinase: thiL (BSNT_06963).

## Deoxyribonucleotide biosynthesis, ADP/GDP/CDP/UDP => dATP/dGTP/dCTP/dUTP (module M00053, complete in this genome)
Step 1: ADP <=> dADP. dADP + Thioredoxin disulfide + H2O <=> Thioredoxin + ADP (R02017, EC 1.17.4.1). Catalysed by ribonucleoside-diphosphate reductase alpha chain: nrdE (BSNT_08257); ribonucleoside-diphosphate reductase beta chain: nrdF (BSNT_08258).
Step 2: dADP <=> dATP. ATP + dADP <=> ADP + dATP (R01137, EC 2.7.4.6). Catalysed by nucleoside-diphosphate kinase: ndk (BSNT_08670).
Step 3: New starting compound: GDP <=> dGDP. dGDP + Thioredoxin disulfide + H2O <=> GDP + Thioredoxin (R02019, EC 1.17.4.1). Catalysed by ribonucleoside-diphosphate reductase alpha chain: nrdE; ribonucleoside-diphosphate reductase beta chain: nrdF.
Step 4: dGDP <=> dGTP. ATP + dGDP <=> ADP + dGTP (R01857, EC 2.7.4.6). Catalysed by nucleoside-diphosphate kinase: ndk.
Step 5: New starting compound: CDP <=> dCDP. dCDP + Thioredoxin disulfide + H2O <=> Thioredoxin + CDP (R02024, EC 1.17.4.1). Catalysed by ribonucleoside-diphosphate reductase alpha chain: nrdE; ribonucleoside-diphosphate reductase beta chain: nrdF.
Step 6: dCDP <=> dCTP. ATP + dCDP <=> ADP + dCTP (R02326, EC 2.7.4.6). Catalysed by nucleoside-diphosphate kinase: ndk.
Step 7: New starting compound: UDP <=> dUDP. dUDP + Thioredoxin disulfide + H2O <=> Thioredoxin + UDP (R02018, EC 1.17.4.1). Catalysed by ribonucleoside-diphosphate reductase alpha chain: nrdE; ribonucleoside-diphosphate reductase beta chain: nrdF.
Step 8: dUDP <=> dUTP. ATP + dUDP <=> ADP + dUTP (R02331, EC 2.7.4.6). Catalysed by nucleoside-diphosphate kinase: ndk.

## Siroheme biosynthesis, glutamyl-tRNA => siroheme (module M00846, complete in this genome)
Step 1: L-Glutamyl-tRNA(Glu) <=> (S)-4-Amino-5-oxopentanoate. Reaction R04109 (hemA), as in step 1 of module M00926.
Step 2: (S)-4-Amino-5-oxopentanoate <=> 5-Aminolevulinate. Reaction R02272 (gsaB, hemL), as in step 2 of module M00926.
Step 3: 5-Aminolevulinate <=> Porphobilinogen. Reaction R00036 (hemB), as in step 3 of module M00926.
Step 4: Porphobilinogen <=> Hydroxymethylbilane. Reaction R00084 (hemC), as in step 4 of module M00926.
Step 5: Hydroxymethylbilane <=> Uroporphyrinogen III. Reaction R03165 (yjjA, hemD, nasF), as in step 5 of module M00926.
Step 6: Uroporphyrinogen III <=> Precorrin 2. 2 S-Adenosyl-L-methionine + Uroporphyrinogen III <=> 2 S-Adenosyl-L-homocysteine + Precorrin 2 (R03194, EC 2.1.1.107). Catalysed by uroporphyrin-III C-methyltransferase: ylnD (BSNT_08072); uroporphyrinogen III methyltransferase / synthase: nasF.
Step 7: Precorrin 2 <=> Sirohydrochlorin. Precorrin 2 + NAD+ <=> Sirohydrochlorin + NADH + H+ (R03947, EC 1.3.1.76). Catalysed by precorrin-2 dehydrogenase: ylnF (BSNT_08074).
Step 8: Sirohydrochlorin <=> Siroheme. Siroheme + 2 H+ <=> Fe2+ + Sirohydrochlorin (R02864, EC 4.99.1.4). Catalysed by sirohydrochlorin ferrochelatase: ylnE (BSNT_08073).

## PreQ1 biosynthesis, GTP => 7-Aminomethyl-7-deazaguanine (module M00988, complete in this genome)
Step 1: GTP <=> Formamidopyrimidine nucleoside triphosphate. Reaction R00428 (folE, yciA), as in step 1 of module M00126.
Step 2: Formamidopyrimidine nucleoside triphosphate <=> 2,5-Diaminopyrimidine nucleoside triphosphate. Reaction R05046 (folE, yciA), as in step 2 of module M00126.
Step 3: 2,5-Diaminopyrimidine nucleoside triphosphate <=> 2,5-Diamino-6-(5'-triphosphoryl-3',4'-trihydroxy-2'-oxopentyl)-amino-4-oxopyrimidine. Reaction R05048 (folE, yciA), as in step 3 of module M00126.
Step 4: 2,5-Diamino-6-(5'-triphosphoryl-3',4'-trihydroxy-2'-oxopentyl)-amino-4-oxopyrimidine <=> 7,8-Dihydroneopterin 3'-triphosphate. Reaction R04639 (folE, yciA), as in step 4 of module M00126.
Step 5: 7,8-Dihydroneopterin 3'-triphosphate <=> 6-Carboxy-5,6,7,8-tetrahydropterin. 7,8-Dihydroneopterin 3'-triphosphate + H2O <=> 6-Carboxy-5,6,7,8-tetrahydropterin + Acetaldehyde + Triphosphate (R09959, EC 4.1.2.50). Catalysed by 6-pyruvoyltetrahydropterin/6-carboxytetrahydropterin synthase: ykvK (BSNT_07865).
Step 6: 6-Carboxy-5,6,7,8-tetrahydropterin <=> 7-Carboxy-7-carbaguanine. 6-Carboxy-5,6,7,8-tetrahydropterin <=> 7-Carboxy-7-carbaguanine + Ammonia (R10002, EC 4.3.99.3). Catalysed by 7-carboxy-7-deazaguanine synthase: ykvL (BSNT_07866).
Step 7: 7-Carboxy-7-carbaguanine <=> 7-Cyano-7-carbaguanine. 2 ATP + Ammonia + 7-Carboxy-7-carbaguanine <=> 2 AMP + 2 Diphosphate + 7-Cyano-7-carbaguanine (R09978, EC 6.3.4.20). Catalysed by 7-cyano-7-deazaguanine synthase: ykvJ (BSNT_07864).
Step 8: 7-Cyano-7-carbaguanine <=> 7-Aminomethyl-7-carbaguanine. 7-Aminomethyl-7-carbaguanine + 2 NADP+ <=> 7-Cyano-7-carbaguanine + 2 NADPH + 2 H+ (R07605, EC 1.7.1.13). Catalysed by 7-cyano-7-deazaguanine reductase: ykvM (BSNT_07867).

## Shikimate pathway, phosphoenolpyruvate + erythrose-4P => chorismate (module M00022, complete in this genome)
Step 1: Phosphoenolpyruvate + D-Erythrose 4-phosphate <=> 2-Dehydro-3-deoxy-D-arabino-heptonate 7-phosphate. Phosphoenolpyruvate + D-Erythrose 4-phosphate + H2O <=> 2-Dehydro-3-deoxy-D-arabino-heptonate 7-phosphate + Orthophosphate (R01826, EC 2.5.1.54). Catalysed by 3-deoxy-7-phosphoheptulonate synthase / chorismate mutase: aroA (BSNT_09394).
Step 2: 2-Dehydro-3-deoxy-D-arabino-heptonate 7-phosphate <=> 3-Dehydroquinate. 2-Dehydro-3-deoxy-D-arabino-heptonate 7-phosphate <=> 3-Dehydroquinate + Orthophosphate (R03083, EC 4.2.3.4). Catalysed by 3-dehydroquinate synthase: aroB (BSNT_08666).
Step 3: 3-Dehydroquinate <=> 3-Dehydroshikimate. 3-Dehydroquinate <=> 3-Dehydroshikimate + H2O (R03084, EC 4.2.1.10). Catalysed by 3-dehydroquinate dehydratase I: aroC (BSNT_08711); 3-dehydroquinate dehydratase II: yqhS (BSNT_08884).
Step 4: 3-Dehydroshikimate <=> Shikimate. Shikimate + NADP+ <=> 3-Dehydroshikimate + NADPH + H+ (R02413, EC 1.1.1.25). Catalysed by shikimate dehydrogenase: aroD (BSNT_09012).
Step 5: Shikimate <=> Shikimate 3-phosphate. ATP + Shikimate <=> ADP + Shikimate 3-phosphate (R02412, EC 2.7.1.71). Catalysed by shikimate kinase: aroK (BSNT_06641).
Step 6: Shikimate 3-phosphate <=> 5-O-(1-Carboxyvinyl)-3-phosphoshikimate. Phosphoenolpyruvate + Shikimate 3-phosphate <=> Orthophosphate + 5-O-(1-Carboxyvinyl)-3-phosphoshikimate (R03460, EC 2.5.1.19). Catalysed by 3-phosphoshikimate 1-carboxyvinyltransferase: aroE (BSNT_08655).
Step 7: 5-O-(1-Carboxyvinyl)-3-phosphoshikimate <=> Chorismate. 5-O-(1-Carboxyvinyl)-3-phosphoshikimate <=> Chorismate + Orthophosphate (R01714, EC 4.2.3.5). Catalysed by chorismate synthase: aroF (BSNT_08667).

## UDP-MurNAc biosynthesis, Fru-6P => UDP-MurNAc (module M00995, complete in this genome)
Step 1: D-Fructose 6-phosphate <=> D-Glucosamine 6-phosphate. L-Glutamine + D-Fructose 6-phosphate <=> L-Glutamate + D-Glucosamine 6-phosphate (R00768, EC 2.6.1.16). Catalysed by glutamine---fructose-6-phosphate transaminase (isomerizing): glmS (BSNT_06488).
Step 2: D-Glucosamine 6-phosphate <=> alpha-D-Glucosamine 1-phosphate. alpha-D-Glucosamine 1-phosphate <=> D-Glucosamine 6-phosphate (R02060, EC 5.4.2.10). Catalysed by phosphoglucosamine mutase: ybbT (BSNT_06487).
Step 3: alpha-D-Glucosamine 1-phosphate <=> N-Acetyl-alpha-D-glucosamine 1-phosphate. Acetyl-CoA + alpha-D-Glucosamine 1-phosphate <=> CoA + N-Acetyl-alpha-D-glucosamine 1-phosphate (R05332, EC 2.3.1.157). Catalysed by bifunctional UDP-N-acetylglucosamine pyrophosphorylase / glucosamine-1-phosphate N-acetyltransferase: gcaD (BSNT_00087).
Step 4: N-Acetyl-alpha-D-glucosamine 1-phosphate <=> UDP-N-acetyl-alpha-D-glucosamine. UTP + N-Acetyl-alpha-D-glucosamine 1-phosphate <=> Diphosphate + UDP-N-acetyl-alpha-D-glucosamine (R00416, EC 2.7.7.23). Catalysed by bifunctional UDP-N-acetylglucosamine pyrophosphorylase / glucosamine-1-phosphate N-acetyltransferase: gcaD.
Step 5: UDP-N-acetyl-alpha-D-glucosamine <=> UDP-N-acetyl-3-(1-carboxyvinyl)-D-glucosamine. Phosphoenolpyruvate + UDP-N-acetyl-alpha-D-glucosamine <=> UDP-N-acetyl-3-(1-carboxyvinyl)-D-glucosamine + Orthophosphate (R00660, EC 2.5.1.7). Catalysed by UDP-N-acetylglucosamine 1-carboxyvinyltransferase: murAA (BSNT_10329), murAB (BSNT_10365).
Step 6: UDP-N-acetyl-3-(1-carboxyvinyl)-D-glucosamine <=> UDP-N-acetylmuramate. UDP-N-acetylmuramate + NAD+ <=> UDP-N-acetyl-3-(1-carboxyvinyl)-D-glucosamine + NADH + H+ (R03191, EC 1.3.1.98). Catalysed by UDP-N-acetylmuramate dehydrogenase: murB (BSNT_08034). Alternatively: UDP-N-acetylmuramate + NADP+ <=> UDP-N-acetyl-3-(1-carboxyvinyl)-D-glucosamine + NADPH + H+ (R03192, EC 1.3.1.98). Catalysed by UDP-N-acetylmuramate dehydrogenase: murB.

## Methylcitrate cycle (module M00982, complete in this genome)
Step 1: Oxaloacetate + Propanoyl-CoA <=> 2-Methylcitrate. 2-Methylcitrate + CoA <=> Propanoyl-CoA + Oxaloacetate + H2O (R00931, EC 2.3.3.5). Catalysed by 2-methylcitrate synthase: citZ.
Step 2: 2-Methylcitrate <=> 2-Methyl-trans-aconitate. Reaction R11263. No gene is listed for this step.
Step 3: 2-Methyl-trans-aconitate <=> (Z)-But-2-ene-1,2,3-tricarboxylate. Reaction R11264. No gene is listed for this step.
  Alternative to steps 2-3: 2-Methylcitrate <=> (Z)-But-2-ene-1,2,3-tricarboxylate. 2-Methylcitrate <=> (Z)-But-2-ene-1,2,3-tricarboxylate + H2O (R04424, EC 4.2.1.79). Catalysed by 2-methylcitrate dehydratase: prpD (BSNT_08845).
Step 4: (Z)-But-2-ene-1,2,3-tricarboxylate <=> (2S,3R)-3-Hydroxybutane-1,2,3-tricarboxylate. (2S,3R)-3-Hydroxybutane-1,2,3-tricarboxylate <=> (Z)-But-2-ene-1,2,3-tricarboxylate + H2O (R04425, EC 4.2.1.99). Catalysed by aconitate hydratase A / 2-methylisocitrate dehydratase: citB.
Step 5: (2S,3R)-3-Hydroxybutane-1,2,3-tricarboxylate <=> Succinate. (2S,3R)-3-Hydroxybutane-1,2,3-tricarboxylate <=> Pyruvate + Succinate (R00409, EC 4.1.3.30). Catalysed by methylisocitrate lyase: yqiQ (BSNT_08844).
Step 6: Succinate <=> Fumarate. Reaction R02164 (sdhA, sdhB, sdhC), as in step 8 of module M00009.
Step 7: Fumarate <=> (S)-Malate. Reaction R01082 (fumC), as in step 9 of module M00009.
Step 8: (S)-Malate <=> Oxaloacetate. Reaction R00342 (mdh), as in step 10 of module M00009.

## Ornithine biosynthesis, glutamate => ornithine (module M00028, complete in this genome)
Step 1: L-Glutamate <=> N-Acetyl-L-glutamate. Acetyl-CoA + L-Glutamate <=> CoA + N-Acetyl-L-glutamate (R00259, EC 2.3.1.1). Catalysed by glutamate N-acetyltransferase / amino-acid N-acetyltransferase: argJ (BSNT_07555); N-acetylglutamate synthase: yobR (BSNT_08465).
Step 2: N-Acetyl-L-glutamate <=> N-Acetyl-L-glutamate 5-phosphate. ATP + N-Acetyl-L-glutamate <=> ADP + N-Acetyl-L-glutamate 5-phosphate (R02649, EC 2.7.2.8). Catalysed by acetylglutamate kinase: argB (BSNT_07556).
Step 3: N-Acetyl-L-glutamate 5-phosphate <=> N-Acetyl-L-glutamate 5-semialdehyde. N-Acetyl-L-glutamate 5-semialdehyde + Orthophosphate + NADP+ <=> N-Acetyl-L-glutamate 5-phosphate + NADPH + H+ (R03443, EC 1.2.1.38). Catalysed by N-acetyl-gamma-glutamyl-phosphate reductase: argC (BSNT_07554).
Step 4: N-Acetyl-L-glutamate 5-semialdehyde <=> N-Acetylornithine. N-Acetylornithine + 2-Oxoglutarate <=> N-Acetyl-L-glutamate 5-semialdehyde + L-Glutamate (R02283, EC 2.6.1.11). Catalysed by acetylornithine/N-succinyldiaminopimelate aminotransferase: argD (BSNT_07557).
Step 5: N-Acetylornithine <=> L-Ornithine. N-Acetylornithine + H2O <=> Acetate + L-Ornithine (R00669, EC 3.5.1.16). Catalysed by acetylornithine deacetylase: yodQ (BSNT_08544). Alternatively: N-Acetylornithine + L-Glutamate <=> L-Ornithine + N-Acetyl-L-glutamate (R02282, EC 2.3.1.35). Catalysed by glutamate N-acetyltransferase / amino-acid N-acetyltransferase: argJ.

## Cysteine biosynthesis, methionine => cysteine (module M00609, complete in this genome)
Step 1: L-Methionine <=> S-Adenosyl-L-methionine. Reaction R00177 (metK), as in step 1 of module M00034.
Step 2: S-Adenosyl-L-methionine <=> S-Adenosyl-L-homocysteine (R10404, EC 2.1.1.-). Catalysed by putative AdoMet-dependent methyltransferase: yrrT (BSNT_09122).
Step 3: S-Adenosyl-L-homocysteine <=> S-Ribosyl-L-homocysteine. S-Adenosyl-L-homocysteine + H2O <=> S-Ribosyl-L-homocysteine + Adenine (R00194, EC 3.2.2.9). Catalysed by adenosylhomocysteine nucleosidase: mtn.
Step 4: S-Ribosyl-L-homocysteine <=> L-Homocysteine. S-Ribosyl-L-homocysteine <=> (S)-4,5-Dihydroxypentane-2,3-dione + L-Homocysteine (R01291, EC 4.4.1.21). Catalysed by S-ribosylhomocysteine lyase: luxS (BSNT_09490).
Step 5: L-Homocysteine <=> L-Cystathionine. O-Acetyl-L-serine + L-Homocysteine <=> L-Cystathionine + Acetate (R10305, EC 2.5.1.134). Catalysed by cystathionine beta-synthase (O-acetyl-L-serine): yrhA (BSNT_09120).
